Secondary Metabolites: Enterobacterial Common Antigen Biosynthesis (SMP0457382)

Organism: Escherichia coli S88
Category: Metabolite Pathway / Metabolic
Propagated by homology from SMP0000975

Summary:
The biosynthesis of a enterobacterial common antigen can begin with a di-trans,octa-cis-undecaprenyl phosphate interacts with a Uridine diphosphate-N-acetylglucosamine through undecaprenyl-phosphate α-N-acetylglucosaminyl transferase resulting in a N-acetyl-α-D-glucosaminyl-diphospho-ditrans,octacis-undecaprenol and a Uridine 5'-monophosphate. The N-acetyl-α-D-glucosaminyl-diphospho-ditrans,octacis-undecaprenol then reacts with an UDP-ManNAcA from the Amino sugar and nucleotide sugar metabolism pathway. This reaction is metabolized by a UDP-N-acetyl-D-mannosaminuronic acid transferase resulting in a uridine 5' diphosphate, a hydrogen ion and a Undecaprenyl N-acetyl-glucosaminyl-N-acetyl-mannosaminuronate-4-acetamido-4,6-dideoxy-D-galactose pyrophosphate. Glucose 1 phosphate can be metabolize by interacting with a hydrogen ion and a thymidine 5-triphosphate by either reacting with a dTDP-glucose pyrophosphorylase or a dTDP-glucose pyrophosphorylase 2 resulting in the release of a pyrophosphate and a dTDP-D-glucose. The latter compound is then dehydrated through an dTDP-glucose 4,6-dehydratase 2 resulting in water and dTDP-4-dehydro-6-deoxy-D-glucose. The latter compound interacts with L-glutamic acid through a dTDP-4-dehydro-6-deoxy-D-glucose transaminase resulting in the release of oxoglutaric acid and dTDP-thomosamine. The latter compound interacts with acetyl-coa through a dTDP-fucosamine acetyltransferase resulting in a Coenzyme A, a hydrogen Ion and a TDP-Fuc4NAc. Undecaprenyl N-acetyl-glucosaminyl-N-acetyl-mannosaminuronate-4-acetamido-4,6-dideoxy-D-galactose pyrophosphate then interacts with a TDP--Fuc4NAc through a 4-acetamido-4,6-dideoxy-D-galactose transferase resulting in a hydrogen ion, a dTDP and a Undecaprenyl N-acetyl-glucosaminyl-N-acetyl-mannosaminuronate-4-acetamido-4,6-dideoxy-D-galactose pyrophosphate. This compound is then transported through a protein wzxE into the periplasmic space so that it can be incorporated into the outer membrane.

References:
PMID 1722555, PMID 1730666, PMID 11024259, PMID 1379743, PMID 9278503, PMID 16738553, PMID 11673418, PMID 8366065, PMID 16397293, PMID 7517391, PMID 9097040, PMID 12621029